acetate conversion to acetyl-CoA in an organism or community that the file does not name
Subsystem of SRR22360824_bin.17 (ParkinsonLab/Chicken_microbiome), a genome-scale metabolic model of an organism or community that the file does not name. It holds 3 reactions.

1. Acetate:CoA ligase (AMP-forming) (rxn00175_c0), EC 6.2.1.1
   ATP + CoA + Acetate => PPi + H+ + AMP + Acetyl-CoA  (cytosol)

2. ATP:acetate adenylyltransferase (rxn00226_c0), EC 6.2.1.1
   ATP + Acetate => PPi + Acetyl adenylate  (cytosol)

3. acetyl adenylate:CoA acetyltransferase (rxn00176_c0), EC 6.2.1.1
   CoA + Acetyl adenylate => H+ + AMP + Acetyl-CoA  (cytosol)